M14_S347.asm1 (Gibbons-Lab/2023_cdiff_venturelli): Histidine metabolism
Organism: an organism or community that the file does not name
13 reactions and 16 genes.
The model file names no subsystems; reactions are grouped by the subsystem or pathway that their identifiers have in BiGG, VMH, KEGG or MetaCyc, so a group may be only a fragment of its pathway.

1. ASLP
   L-Aspartate + CO2 + Ammonium ⇌ N-Carbamoyl-L-aspartate + H2O + 2 H+  (cytosol)
   Genes: M14_S347_k141_162_13

2. Formimidoyltransferase cyclodeaminase, EC 2.1.2.5, 4.3.1.4
   N-Formimidoyl-L-glutamate + 5,6,7,8-Tetrahydrofolate → 5-Formiminotetrahydrofolate + L-Glutamate  (cytosol)

3. Histidinol-phosphate transaminase, EC 2.6.1.9
   L-Glutamate + 3-(Imidazol-4-yl)-2-oxopropyl phosphate → 2-Oxoglutarate + L-Histidinol phosphate  (cytosol)
   Genes: M14_S347_k141_309_47 or M14_S347_k141_321_7 or M14_S347_k141_71_69

4. Histidinol-phosphatase, EC 3.1.3.15
   H2O + L-Histidinol phosphate → L-Histidinol + Phosphate  (cytosol)
   Genes: M14_S347_k141_219_102 or M14_S347_k141_266_33

5. Histidinol dehydrogenase step (Histidinal forming)
   L-Histidinol + NAD+ ⇌ H+ + L-histidinal + NADH  (cytosol)
   Genes: M14_S347_k141_108_288

6. Histidinol dehydrogenase (histidine forming)
   H2O + L-histidinal + NAD+ → 2 H+ + L-Histidine + NADH  (cytosol)
   Genes: M14_S347_k141_108_288

7. Phosphoribosylpyrophosphate synthetase, EC 2.7.6.1
   ATP + Alpha-D-Ribose 5-phosphate ⇌ AMP + H+ + 5-Phospho-alpha-D-ribose 1-diphosphate  (cytosol)
   Genes: M14_S347_k141_176_63

8. ATP phosphoribosyltransferase, EC 2.4.2.17
   ATP + 5-Phospho-alpha-D-ribose 1-diphosphate → Diphosphate + 1-(5-Phosphoribosyl)-ATP  (cytosol)
   Genes: M14_S347_k141_321_8 and M14_S347_k141_321_9

9. Phosphoribosyl-ATP pyrophosphatase, EC 3.6.1.31
   H2O + 1-(5-Phosphoribosyl)-ATP → H+ + Diphosphate + 1-(5-Phosphoribosyl)-AMP  (cytosol)
   Genes: M14_S347_k141_176_46 or M14_S347_k141_321_2

10. Phosphoribosyl-AMP cyclohydrolase, EC 3.5.4.19
   H2O + 1-(5-Phosphoribosyl)-AMP → 1-(5-Phosphoribosyl)-5-[(5-phosphoribosylamino)methylideneamino]imidazole-4-carboxamide  (cytosol)
   Genes: M14_S347_k141_321_2

11. 1-(5-phosphoribosyl)-5-[(5-phosphoribosylamino)methylideneamino)imidazole-4-carboxamide isomerase, EC 5.3.1.16
   1-(5-Phosphoribosyl)-5-[(5-phosphoribosylamino)methylideneamino]imidazole-4-carboxamide ⇌ 5-[(5-phospho-1-deoxyribulos-1-ylamino)methylideneamino]-1-(5-phosphoribosyl)imidazole-4-carboxamide  (cytosol)
   Genes: M14_S347_k141_321_4

12. Imidazole-glycerol-3-phosphate synthase, EC 2.4.2.-, 4.1.3.-
   L-Glutamine + 5-[(5-phospho-1-deoxyribulos-1-ylamino)methylideneamino]-1-(5-phosphoribosyl)imidazole-4-carboxamide → 5-Amino-1-(5-Phospho-D-ribosyl)imidazole-4-carboxamide + D-erythro-1-(Imidazol-4-yl)glycerol 3-phosphate + L-Glutamate + H+  (cytosol)
   Genes: M14_S347_k141_321_3 and M14_S347_k141_321_5

13. Imidazoleglycerol-phosphate dehydratase, EC 4.2.1.19
   D-erythro-1-(Imidazol-4-yl)glycerol 3-phosphate → H2O + 3-(Imidazol-4-yl)-2-oxopropyl phosphate  (cytosol)
   Genes: M14_S347_k141_321_6